Lactobacillus paracollinoides DSM 15502 = JCM 11969 (Tjmoutinho/Lactobacillus): Carbon fixation in photosynthetic organisms
Organism: Secundilactobacillus paracollinoides DSM 15502 = JCM 11969
3 reactions and 9 genes.
The model file names no subsystems; reactions are grouped by the subsystem or pathway that their identifiers have in BiGG, VMH, KEGG or MetaCyc, so a group may be only a fragment of its pathway.

- H2O + Sedoheptulose 1,7-bisphosphate => Phosphate + Sedoheptulose7-phosphate in the cytosol. Sedoheptulose 1,7-bisphosphate 1-phosphohydrolase (EC 3.1.3.11, 3.1.3.37), encoded by 1423785_._3_._peg_._3734.
- Phosphate + D-fructose-6-phosphate => H2O + Acetylphosphate + D-Erythrose4-phosphate in the cytosol. D-fructose-6-phosphate D-erythrose-4-phosphate-lyase (adding phosphate; acetyl-phosphate-forming) (EC 4.1.2.22), encoded by 1423785_._3_._peg_._3474 or 1423785_._3_._peg_._3475.
- D-fructose-6-phosphate + Glyceraldehyde3-phosphate <=> D-Xylulose5-phosphate + D-Erythrose4-phosphate in the cytosol. D-Fructose 6-phosphate:D-glyceraldehyde-3-phosphate glycolaldehyde transferase (EC 2.2.1.1), encoded by 1423785_._3_._peg_._2545 or 1423785_._3_._peg_._2546 or 1423785_._3_._peg_._2547 or 1423785_._3_._peg_._2724 or 1423785_._3_._peg_._2725 or 1423785_._3_._peg_._2726.

Genes: 1423785_._3_._peg_._3734, 1423785_._3_._peg_._3474, 1423785_._3_._peg_._3475, 1423785_._3_._peg_._2545, 1423785_._3_._peg_._2546, 1423785_._3_._peg_._2547, 1423785_._3_._peg_._2724, 1423785_._3_._peg_._2725, 1423785_._3_._peg_._2726